# phospholipid biosynthesis CL(16:1(9Z)/18:1(9Z)/17:0cycw7c/18:1(9Z)) (PW001592)

Organism: Escherichia coli K-12 MG1655
Source: ECMDB

## Reactions of these enzymes among the pathway's metabolites
1. Dihydroxyacetone phosphate + Hydrogen Ion + NADPH => NADP + Glycerol 3-phosphate; enzyme: Glycerol-3-phosphate dehydrogenase [NAD(P)+] (gpsA)
2. DG(19:1(9Z)/18:1(9Z)/0:0) + Hydrogen Ion + Cytidine triphosphate => Pyrophosphate + CDP-DG(19:1(9Z)/18:1(9Z)); enzyme: Phosphatidate cytidylyltransferase (cdsA)
3. CDP-DG(19:1(9Z)/18:1(9Z)) + Glycerol 3-phosphate => Hydrogen Ion + Cytidine monophosphate + PGP(18:1(9Z)/18:1(9Z)); enzyme: CDP-diacylglycerol--glycerol-3-phosphate 3-phosphatidyltransferase (pgsA)
4. PGP(18:1(9Z)/18:1(9Z)) + Water => Phosphate + PG(18:1(9Z)/18:1(9Z)); enzyme: Phosphatidylglycerophosphatase A (pgpA), Phosphatidylglycerophosphatase B (pgpB)
5. PS(16:1(9Z)/17:0) + Hydrogen Ion => PE(16:1(9Z)/17:0) + Carbon dioxide; enzyme: Phosphatidylserine decarboxylase proenzyme (psd)

## Proteins
1-acyl-sn-glycerol-3-phosphate acyltransferase (plsC, b3018, P26647); Acyl carrier protein (acpP, b1094, P0A6A8); CDP-diacylglycerol--glycerol-3-phosphate 3-phosphatidyltransferase (pgsA, b1912, P0ABF8); CDP-diacylglycerol--serine O-phosphatidyltransferase (pssA, b2585, P23830); Cardiolipin synthase C (clsC, b1046, P75919); Glycerol-3-phosphate acyltransferase (plsB, b4041, P0A7A7); Glycerol-3-phosphate dehydrogenase [NAD(P)+] (gpsA, b3608, P0A6S7); Phosphatidate cytidylyltransferase (cdsA, b0175, P0ABG1); Phosphatidylglycerophosphatase A (pgpA, b0418, P18200); Phosphatidylglycerophosphatase B (pgpB, b1278, P0A924); Phosphatidylserine decarboxylase proenzyme (psd, b4160, P0A8K1)

## Metabolites
CDP-DG(19:1(9Z)/18:1(9Z)); CL(16:1(9Z)/18:1(9Z)/17:0cycw7c/18:1(9Z)); Carbon dioxide; Coenzyme A; Cytidine monophosphate; Cytidine triphosphate; DG(19:1(9Z)/18:1(9Z)/0:0); Dihydroxyacetone phosphate; Ethanolamine; Glycerol 3-phosphate; Hydrogen ion; L-Serine; LPA(18:1(9Z)/0:0); NADP; NADPH; Octadecenoyl-CoA (N-C18:1CoA); PE(16:1(9Z)/17:0); PG(18:1(9Z)/18:1(9Z)); PGP(18:1(9Z)/18:1(9Z)); PS(16:1(9Z)/17:0); PS(19:iso/18:1(9Z)); Phosphate; Pyrophosphate; Stearoyl-CoA; Water